One subsystem of 947 (emmaatlls/git_repository_emma), a genome-scale metabolic model of an organism or community that the file does not name: 3 reactions and 5 genes.
The model file names no subsystems; reactions are grouped by the subsystem or pathway that their identifiers have in BiGG, VMH, KEGG or MetaCyc, so a group may be only a fragment of its pathway.

reaction | equation | compartment | EC | gene rule | PMID
2-dehydro-3-deoxy-phosphogluconate aldolase | 4 Hydroxy 2 oxoglutarate ⇌ Glyoxylate + Pyruvate | cytosol | 4.1.3.16, 4.1.3.42 | - | -
Glyoxylate oxidase | Glyoxylate + H2O + Nicotinamide adenine dinucleotide → 2 H+ + Nicotinamide adenine dinucleotide - reduced + Oxalate | cytosol | - | BCAAOG_03416 | -
(3R)-3-Hydroxybutanoyl-CoA hydro-lyase | (R)-3-Hydroxybutyryl-CoA ⇌ Crotonoyl-CoA + H2O | cytosol | 4.2.1.55 | BCAAOG_00614 or BCAAOG_01401 or BCAAOG_03248 or BCAAOG_03249 | -

Subsystem: Glyoxylate and dicarboxylate metabolism